# Pancreatic lipase-related protein 2 (gene PNLIPRP2, UniProt P54317, HMDBP00245, locus 10q25.3); also called PL-RP2, Galactolipase (part 22 of 28)

Organism: Homo sapiens

## Associated metabolites
TG(18:3(6Z,9Z,12Z)/20:4(5Z,8Z,11Z,14Z)/22:5(7Z,10Z,13Z,16Z,19Z)); TG(18:3(6Z,9Z,12Z)/20:4(5Z,8Z,11Z,14Z)/22:6(4Z,7Z,10Z,13Z,16Z,19Z)); TG(18:3(6Z,9Z,12Z)/20:4(5Z,8Z,11Z,14Z)/O-18:0); TG(18:3(6Z,9Z,12Z)/22:2(13Z,16Z)/18:3(6Z,9Z,12Z)); TG(18:3(6Z,9Z,12Z)/22:2(13Z,16Z)/20:2n6); TG(18:3(6Z,9Z,12Z)/22:2(13Z,16Z)/20:3n6); TG(18:3(6Z,9Z,12Z)/22:2(13Z,16Z)/20:4(5Z,8Z,11Z,14Z)); TG(18:3(6Z,9Z,12Z)/22:2(13Z,16Z)/22:2(13Z,16Z)); TG(18:3(6Z,9Z,12Z)/22:2(13Z,16Z)/22:4(7Z,10Z,13Z,16Z)); TG(18:3(6Z,9Z,12Z)/22:2(13Z,16Z)/22:5(4Z,7Z,10Z,13Z,16Z)); TG(18:3(6Z,9Z,12Z)/22:2(13Z,16Z)/18:3(9Z,12Z,15Z)); TG(18:3(6Z,9Z,12Z)/22:2(13Z,16Z)/18:4(6Z,9Z,12Z,15Z)); TG(18:3(6Z,9Z,12Z)/22:2(13Z,16Z)/20:4(8Z,11Z,14Z,17Z)); TG(18:3(6Z,9Z,12Z)/22:2(13Z,16Z)/20:5(5Z,8Z,11Z,14Z,17Z)); TG(18:3(6Z,9Z,12Z)/22:2(13Z,16Z)/22:5(7Z,10Z,13Z,16Z,19Z)); TG(18:3(6Z,9Z,12Z)/22:2(13Z,16Z)/22:6(4Z,7Z,10Z,13Z,16Z,19Z)); TG(18:3(6Z,9Z,12Z)/22:2(13Z,16Z)/O-18:0); TG(18:3(6Z,9Z,12Z)/22:4(7Z,10Z,13Z,16Z)/18:3(6Z,9Z,12Z)); TG(18:3(6Z,9Z,12Z)/22:4(7Z,10Z,13Z,16Z)/20:2n6); TG(18:3(6Z,9Z,12Z)/22:4(7Z,10Z,13Z,16Z)/20:3n6); TG(18:3(6Z,9Z,12Z)/22:4(7Z,10Z,13Z,16Z)/20:4(5Z,8Z,11Z,14Z)); TG(18:3(6Z,9Z,12Z)/22:4(7Z,10Z,13Z,16Z)/22:2(13Z,16Z)); TG(18:3(6Z,9Z,12Z)/22:4(7Z,10Z,13Z,16Z)/22:4(7Z,10Z,13Z,16Z)); TG(18:3(6Z,9Z,12Z)/22:4(7Z,10Z,13Z,16Z)/22:5(4Z,7Z,10Z,13Z,16Z)); TG(18:3(6Z,9Z,12Z)/22:4(7Z,10Z,13Z,16Z)/18:3(9Z,12Z,15Z)); TG(18:3(6Z,9Z,12Z)/22:4(7Z,10Z,13Z,16Z)/18:4(6Z,9Z,12Z,15Z)); TG(18:3(6Z,9Z,12Z)/22:4(7Z,10Z,13Z,16Z)/20:4(8Z,11Z,14Z,17Z)); TG(18:3(6Z,9Z,12Z)/22:4(7Z,10Z,13Z,16Z)/20:5(5Z,8Z,11Z,14Z,17Z)); TG(18:3(6Z,9Z,12Z)/22:4(7Z,10Z,13Z,16Z)/22:5(7Z,10Z,13Z,16Z,19Z)); TG(18:3(6Z,9Z,12Z)/22:4(7Z,10Z,13Z,16Z)/22:6(4Z,7Z,10Z,13Z,16Z,19Z)); TG(18:3(6Z,9Z,12Z)/22:4(7Z,10Z,13Z,16Z)/O-18:0); TG(18:3(6Z,9Z,12Z)/22:5(4Z,7Z,10Z,13Z,16Z)/18:3(6Z,9Z,12Z)); TG(18:3(6Z,9Z,12Z)/22:5(4Z,7Z,10Z,13Z,16Z)/20:2n6); TG(18:3(6Z,9Z,12Z)/22:5(4Z,7Z,10Z,13Z,16Z)/20:3n6); TG(18:3(6Z,9Z,12Z)/22:5(4Z,7Z,10Z,13Z,16Z)/20:4(5Z,8Z,11Z,14Z)); TG(18:3(6Z,9Z,12Z)/22:5(4Z,7Z,10Z,13Z,16Z)/22:2(13Z,16Z)); TG(18:3(6Z,9Z,12Z)/22:5(4Z,7Z,10Z,13Z,16Z)/22:4(7Z,10Z,13Z,16Z)); TG(18:3(6Z,9Z,12Z)/22:5(4Z,7Z,10Z,13Z,16Z)/22:5(4Z,7Z,10Z,13Z,16Z)); TG(18:3(6Z,9Z,12Z)/22:5(4Z,7Z,10Z,13Z,16Z)/18:3(9Z,12Z,15Z)); TG(18:3(6Z,9Z,12Z)/22:5(4Z,7Z,10Z,13Z,16Z)/18:4(6Z,9Z,12Z,15Z)); TG(18:3(6Z,9Z,12Z)/22:5(4Z,7Z,10Z,13Z,16Z)/20:4(8Z,11Z,14Z,17Z)); TG(18:3(6Z,9Z,12Z)/22:5(4Z,7Z,10Z,13Z,16Z)/20:5(5Z,8Z,11Z,14Z,17Z)); TG(18:3(6Z,9Z,12Z)/22:5(4Z,7Z,10Z,13Z,16Z)/22:5(7Z,10Z,13Z,16Z,19Z)); TG(18:3(6Z,9Z,12Z)/22:5(4Z,7Z,10Z,13Z,16Z)/22:6(4Z,7Z,10Z,13Z,16Z,19Z)); TG(18:3(6Z,9Z,12Z)/22:5(4Z,7Z,10Z,13Z,16Z)/O-18:0); TG(18:3(6Z,9Z,12Z)/18:3(9Z,12Z,15Z)/18:3(6Z,9Z,12Z)); TG(18:3(6Z,9Z,12Z)/18:3(9Z,12Z,15Z)/20:2n6); TG(18:3(6Z,9Z,12Z)/18:3(9Z,12Z,15Z)/20:3n6); TG(18:3(6Z,9Z,12Z)/18:3(9Z,12Z,15Z)/20:4(5Z,8Z,11Z,14Z)); TG(18:3(6Z,9Z,12Z)/18:3(9Z,12Z,15Z)/22:2(13Z,16Z)); TG(18:3(6Z,9Z,12Z)/18:3(9Z,12Z,15Z)/22:4(7Z,10Z,13Z,16Z)); TG(18:3(6Z,9Z,12Z)/18:3(9Z,12Z,15Z)/22:5(4Z,7Z,10Z,13Z,16Z)); TG(18:3(6Z,9Z,12Z)/18:3(9Z,12Z,15Z)/18:3(9Z,12Z,15Z)); TG(18:3(6Z,9Z,12Z)/18:3(9Z,12Z,15Z)/18:4(6Z,9Z,12Z,15Z)); TG(18:3(6Z,9Z,12Z)/18:3(9Z,12Z,15Z)/20:4(8Z,11Z,14Z,17Z)); TG(18:3(6Z,9Z,12Z)/18:3(9Z,12Z,15Z)/20:5(5Z,8Z,11Z,14Z,17Z)); TG(18:3(6Z,9Z,12Z)/18:3(9Z,12Z,15Z)/22:5(7Z,10Z,13Z,16Z,19Z)); TG(18:3(6Z,9Z,12Z)/18:3(9Z,12Z,15Z)/22:6(4Z,7Z,10Z,13Z,16Z,19Z)); TG(18:3(6Z,9Z,12Z)/18:3(9Z,12Z,15Z)/O-18:0); TG(18:3(6Z,9Z,12Z)/18:4(6Z,9Z,12Z,15Z)/18:3(6Z,9Z,12Z)); TG(18:3(6Z,9Z,12Z)/18:4(6Z,9Z,12Z,15Z)/20:2n6); TG(18:3(6Z,9Z,12Z)/18:4(6Z,9Z,12Z,15Z)/20:3n6); TG(18:3(6Z,9Z,12Z)/18:4(6Z,9Z,12Z,15Z)/20:4(5Z,8Z,11Z,14Z)); TG(18:3(6Z,9Z,12Z)/18:4(6Z,9Z,12Z,15Z)/22:2(13Z,16Z)); TG(18:3(6Z,9Z,12Z)/18:4(6Z,9Z,12Z,15Z)/22:4(7Z,10Z,13Z,16Z)); TG(18:3(6Z,9Z,12Z)/18:4(6Z,9Z,12Z,15Z)/22:5(4Z,7Z,10Z,13Z,16Z)); TG(18:3(6Z,9Z,12Z)/18:4(6Z,9Z,12Z,15Z)/18:3(9Z,12Z,15Z)); TG(18:3(6Z,9Z,12Z)/18:4(6Z,9Z,12Z,15Z)/18:4(6Z,9Z,12Z,15Z)); TG(18:3(6Z,9Z,12Z)/18:4(6Z,9Z,12Z,15Z)/20:4(8Z,11Z,14Z,17Z)); TG(18:3(6Z,9Z,12Z)/18:4(6Z,9Z,12Z,15Z)/20:5(5Z,8Z,11Z,14Z,17Z)); TG(18:3(6Z,9Z,12Z)/18:4(6Z,9Z,12Z,15Z)/22:5(7Z,10Z,13Z,16Z,19Z)); TG(18:3(6Z,9Z,12Z)/18:4(6Z,9Z,12Z,15Z)/22:6(4Z,7Z,10Z,13Z,16Z,19Z)); TG(18:3(6Z,9Z,12Z)/18:4(6Z,9Z,12Z,15Z)/O-18:0); TG(18:3(6Z,9Z,12Z)/20:4(8Z,11Z,14Z,17Z)/18:3(6Z,9Z,12Z)); TG(18:3(6Z,9Z,12Z)/20:4(8Z,11Z,14Z,17Z)/20:2n6); TG(18:3(6Z,9Z,12Z)/20:4(8Z,11Z,14Z,17Z)/20:3n6); TG(18:3(6Z,9Z,12Z)/20:4(8Z,11Z,14Z,17Z)/20:4(5Z,8Z,11Z,14Z)); TG(18:3(6Z,9Z,12Z)/20:4(8Z,11Z,14Z,17Z)/22:2(13Z,16Z)); TG(18:3(6Z,9Z,12Z)/20:4(8Z,11Z,14Z,17Z)/22:4(7Z,10Z,13Z,16Z)); TG(18:3(6Z,9Z,12Z)/20:4(8Z,11Z,14Z,17Z)/22:5(4Z,7Z,10Z,13Z,16Z)); TG(18:3(6Z,9Z,12Z)/20:4(8Z,11Z,14Z,17Z)/18:3(9Z,12Z,15Z)); TG(18:3(6Z,9Z,12Z)/20:4(8Z,11Z,14Z,17Z)/18:4(6Z,9Z,12Z,15Z)); TG(18:3(6Z,9Z,12Z)/20:4(8Z,11Z,14Z,17Z)/20:4(8Z,11Z,14Z,17Z)); TG(18:3(6Z,9Z,12Z)/20:4(8Z,11Z,14Z,17Z)/20:5(5Z,8Z,11Z,14Z,17Z)); TG(18:3(6Z,9Z,12Z)/20:4(8Z,11Z,14Z,17Z)/22:5(7Z,10Z,13Z,16Z,19Z)); TG(18:3(6Z,9Z,12Z)/20:4(8Z,11Z,14Z,17Z)/22:6(4Z,7Z,10Z,13Z,16Z,19Z)); TG(18:3(6Z,9Z,12Z)/20:4(8Z,11Z,14Z,17Z)/O-18:0); TG(18:3(6Z,9Z,12Z)/20:5(5Z,8Z,11Z,14Z,17Z)/18:3(6Z,9Z,12Z)); TG(18:3(6Z,9Z,12Z)/20:5(5Z,8Z,11Z,14Z,17Z)/20:2n6); TG(18:3(6Z,9Z,12Z)/20:5(5Z,8Z,11Z,14Z,17Z)/20:3n6); TG(18:3(6Z,9Z,12Z)/20:5(5Z,8Z,11Z,14Z,17Z)/20:4(5Z,8Z,11Z,14Z)); TG(18:3(6Z,9Z,12Z)/20:5(5Z,8Z,11Z,14Z,17Z)/22:2(13Z,16Z)); TG(18:3(6Z,9Z,12Z)/20:5(5Z,8Z,11Z,14Z,17Z)/22:4(7Z,10Z,13Z,16Z)); TG(18:3(6Z,9Z,12Z)/20:5(5Z,8Z,11Z,14Z,17Z)/22:5(4Z,7Z,10Z,13Z,16Z)); TG(18:3(6Z,9Z,12Z)/20:5(5Z,8Z,11Z,14Z,17Z)/18:3(9Z,12Z,15Z)); TG(18:3(6Z,9Z,12Z)/20:5(5Z,8Z,11Z,14Z,17Z)/18:4(6Z,9Z,12Z,15Z)); TG(18:3(6Z,9Z,12Z)/20:5(5Z,8Z,11Z,14Z,17Z)/20:4(8Z,11Z,14Z,17Z)); TG(18:3(6Z,9Z,12Z)/20:5(5Z,8Z,11Z,14Z,17Z)/20:5(5Z,8Z,11Z,14Z,17Z)); TG(18:3(6Z,9Z,12Z)/20:5(5Z,8Z,11Z,14Z,17Z)/22:5(7Z,10Z,13Z,16Z,19Z)); TG(18:3(6Z,9Z,12Z)/20:5(5Z,8Z,11Z,14Z,17Z)/22:6(4Z,7Z,10Z,13Z,16Z,19Z)); TG(18:3(6Z,9Z,12Z)/20:5(5Z,8Z,11Z,14Z,17Z)/O-18:0); TG(18:3(6Z,9Z,12Z)/22:5(7Z,10Z,13Z,16Z,19Z)/18:3(6Z,9Z,12Z)); TG(18:3(6Z,9Z,12Z)/22:5(7Z,10Z,13Z,16Z,19Z)/20:2n6); TG(18:3(6Z,9Z,12Z)/22:5(7Z,10Z,13Z,16Z,19Z)/20:3n6); TG(18:3(6Z,9Z,12Z)/22:5(7Z,10Z,13Z,16Z,19Z)/20:4(5Z,8Z,11Z,14Z)); TG(18:3(6Z,9Z,12Z)/22:5(7Z,10Z,13Z,16Z,19Z)/22:2(13Z,16Z)); TG(18:3(6Z,9Z,12Z)/22:5(7Z,10Z,13Z,16Z,19Z)/22:4(7Z,10Z,13Z,16Z)); TG(18:3(6Z,9Z,12Z)/22:5(7Z,10Z,13Z,16Z,19Z)/22:5(4Z,7Z,10Z,13Z,16Z)); TG(18:3(6Z,9Z,12Z)/22:5(7Z,10Z,13Z,16Z,19Z)/18:3(9Z,12Z,15Z)); TG(18:3(6Z,9Z,12Z)/22:5(7Z,10Z,13Z,16Z,19Z)/18:4(6Z,9Z,12Z,15Z)); TG(18:3(6Z,9Z,12Z)/22:5(7Z,10Z,13Z,16Z,19Z)/20:4(8Z,11Z,14Z,17Z)); TG(18:3(6Z,9Z,12Z)/22:5(7Z,10Z,13Z,16Z,19Z)/20:5(5Z,8Z,11Z,14Z,17Z)); TG(18:3(6Z,9Z,12Z)/22:5(7Z,10Z,13Z,16Z,19Z)/22:5(7Z,10Z,13Z,16Z,19Z)); TG(18:3(6Z,9Z,12Z)/22:5(7Z,10Z,13Z,16Z,19Z)/22:6(4Z,7Z,10Z,13Z,16Z,19Z)); TG(18:3(6Z,9Z,12Z)/22:5(7Z,10Z,13Z,16Z,19Z)/O-18:0); TG(18:3(6Z,9Z,12Z)/22:6(4Z,7Z,10Z,13Z,16Z,19Z)/18:3(6Z,9Z,12Z)); TG(18:3(6Z,9Z,12Z)/22:6(4Z,7Z,10Z,13Z,16Z,19Z)/20:2n6); TG(18:3(6Z,9Z,12Z)/22:6(4Z,7Z,10Z,13Z,16Z,19Z)/20:3n6); TG(18:3(6Z,9Z,12Z)/22:6(4Z,7Z,10Z,13Z,16Z,19Z)/20:4(5Z,8Z,11Z,14Z)); TG(18:3(6Z,9Z,12Z)/22:6(4Z,7Z,10Z,13Z,16Z,19Z)/22:2(13Z,16Z)); TG(18:3(6Z,9Z,12Z)/22:6(4Z,7Z,10Z,13Z,16Z,19Z)/22:4(7Z,10Z,13Z,16Z)); TG(18:3(6Z,9Z,12Z)/22:6(4Z,7Z,10Z,13Z,16Z,19Z)/22:5(4Z,7Z,10Z,13Z,16Z)); TG(18:3(6Z,9Z,12Z)/22:6(4Z,7Z,10Z,13Z,16Z,19Z)/18:3(9Z,12Z,15Z)); TG(18:3(6Z,9Z,12Z)/22:6(4Z,7Z,10Z,13Z,16Z,19Z)/18:4(6Z,9Z,12Z,15Z)); TG(18:3(6Z,9Z,12Z)/22:6(4Z,7Z,10Z,13Z,16Z,19Z)/20:4(8Z,11Z,14Z,17Z)); TG(18:3(6Z,9Z,12Z)/22:6(4Z,7Z,10Z,13Z,16Z,19Z)/20:5(5Z,8Z,11Z,14Z,17Z)); TG(18:3(6Z,9Z,12Z)/22:6(4Z,7Z,10Z,13Z,16Z,19Z)/22:5(7Z,10Z,13Z,16Z,19Z)); TG(18:3(6Z,9Z,12Z)/22:6(4Z,7Z,10Z,13Z,16Z,19Z)/22:6(4Z,7Z,10Z,13Z,16Z,19Z)); TG(18:3(6Z,9Z,12Z)/22:6(4Z,7Z,10Z,13Z,16Z,19Z)/O-18:0); TG(18:3(6Z,9Z,12Z)/O-18:0/18:3(6Z,9Z,12Z)); TG(18:3(6Z,9Z,12Z)/O-18:0/20:2n6); TG(18:3(6Z,9Z,12Z)/O-18:0/20:3n6); TG(18:3(6Z,9Z,12Z)/O-18:0/20:4(5Z,8Z,11Z,14Z)); TG(18:3(6Z,9Z,12Z)/O-18:0/22:2(13Z,16Z)); TG(18:3(6Z,9Z,12Z)/O-18:0/22:4(7Z,10Z,13Z,16Z)); TG(18:3(6Z,9Z,12Z)/O-18:0/22:5(4Z,7Z,10Z,13Z,16Z)); TG(18:3(6Z,9Z,12Z)/O-18:0/18:3(9Z,12Z,15Z)); TG(18:3(6Z,9Z,12Z)/O-18:0/18:4(6Z,9Z,12Z,15Z)); TG(18:3(6Z,9Z,12Z)/O-18:0/20:4(8Z,11Z,14Z,17Z)); TG(18:3(6Z,9Z,12Z)/O-18:0/20:5(5Z,8Z,11Z,14Z,17Z)); TG(18:3(6Z,9Z,12Z)/O-18:0/22:5(7Z,10Z,13Z,16Z,19Z)); TG(18:3(6Z,9Z,12Z)/O-18:0/22:6(4Z,7Z,10Z,13Z,16Z,19Z)); TG(20:2n6/14:0/20:2n6); TG(20:2n6/14:0/20:3n6); TG(20:2n6/14:0/20:4(5Z,8Z,11Z,14Z)); TG(20:2n6/14:0/22:2(13Z,16Z)); TG(20:2n6/14:0/22:4(7Z,10Z,13Z,16Z)); TG(20:2n6/14:0/22:5(4Z,7Z,10Z,13Z,16Z)); TG(20:2n6/14:0/18:3(9Z,12Z,15Z)); TG(20:2n6/14:0/18:4(6Z,9Z,12Z,15Z)); TG(20:2n6/14:0/20:4(8Z,11Z,14Z,17Z)); TG(20:2n6/14:0/20:5(5Z,8Z,11Z,14Z,17Z)); TG(20:2n6/14:0/22:5(7Z,10Z,13Z,16Z,19Z)); TG(20:2n6/14:0/22:6(4Z,7Z,10Z,13Z,16Z,19Z)); TG(20:2n6/14:0/O-18:0); TG(20:2n6/15:0/20:2n6); TG(20:2n6/15:0/20:3n6); TG(20:2n6/15:0/20:4(5Z,8Z,11Z,14Z)); TG(20:2n6/15:0/22:2(13Z,16Z)); TG(20:2n6/15:0/22:4(7Z,10Z,13Z,16Z)); TG(20:2n6/15:0/22:5(4Z,7Z,10Z,13Z,16Z)); TG(20:2n6/15:0/18:3(9Z,12Z,15Z)); TG(20:2n6/15:0/18:4(6Z,9Z,12Z,15Z)); TG(20:2n6/15:0/20:4(8Z,11Z,14Z,17Z)); TG(20:2n6/15:0/20:5(5Z,8Z,11Z,14Z,17Z)); TG(20:2n6/15:0/22:5(7Z,10Z,13Z,16Z,19Z)); TG(20:2n6/15:0/22:6(4Z,7Z,10Z,13Z,16Z,19Z)); TG(20:2n6/15:0/O-18:0); TG(20:2n6/16:0/20:2n6); TG(20:2n6/16:0/20:3n6); TG(20:2n6/16:0/20:4(5Z,8Z,11Z,14Z)); TG(20:2n6/16:0/22:2(13Z,16Z)); TG(20:2n6/16:0/22:4(7Z,10Z,13Z,16Z)); TG(20:2n6/16:0/22:5(4Z,7Z,10Z,13Z,16Z)); TG(20:2n6/16:0/18:3(9Z,12Z,15Z)); TG(20:2n6/16:0/18:4(6Z,9Z,12Z,15Z)); TG(20:2n6/16:0/20:4(8Z,11Z,14Z,17Z)); TG(20:2n6/16:0/20:5(5Z,8Z,11Z,14Z,17Z)); TG(20:2n6/16:0/22:5(7Z,10Z,13Z,16Z,19Z)); TG(20:2n6/16:0/22:6(4Z,7Z,10Z,13Z,16Z,19Z)); TG(20:2n6/16:0/O-18:0); TG(20:2n6/18:0/20:2n6); TG(20:2n6/18:0/20:3n6); TG(20:2n6/18:0/20:4(5Z,8Z,11Z,14Z)); TG(20:2n6/18:0/22:2(13Z,16Z)); TG(20:2n6/18:0/22:4(7Z,10Z,13Z,16Z)); TG(20:2n6/18:0/22:5(4Z,7Z,10Z,13Z,16Z)); TG(20:2n6/18:0/18:3(9Z,12Z,15Z)); TG(20:2n6/18:0/18:4(6Z,9Z,12Z,15Z)); TG(20:2n6/18:0/20:4(8Z,11Z,14Z,17Z)); TG(20:2n6/18:0/20:5(5Z,8Z,11Z,14Z,17Z)); TG(20:2n6/18:0/22:5(7Z,10Z,13Z,16Z,19Z)); TG(20:2n6/18:0/22:6(4Z,7Z,10Z,13Z,16Z,19Z)); TG(20:2n6/18:0/O-18:0); TG(20:2n6/20:0/20:2n6); TG(20:2n6/20:0/20:3n6); TG(20:2n6/20:0/20:4(5Z,8Z,11Z,14Z)); TG(20:2n6/20:0/22:2(13Z,16Z)); TG(20:2n6/20:0/22:4(7Z,10Z,13Z,16Z)); TG(20:2n6/20:0/22:5(4Z,7Z,10Z,13Z,16Z)); TG(20:2n6/20:0/18:3(9Z,12Z,15Z)); TG(20:2n6/20:0/18:4(6Z,9Z,12Z,15Z)); TG(20:2n6/20:0/20:4(8Z,11Z,14Z,17Z)); TG(20:2n6/20:0/20:5(5Z,8Z,11Z,14Z,17Z)); TG(20:2n6/20:0/22:5(7Z,10Z,13Z,16Z,19Z)); TG(20:2n6/20:0/22:6(4Z,7Z,10Z,13Z,16Z,19Z)); TG(20:2n6/20:0/O-18:0); TG(20:2n6/22:0/20:2n6); TG(20:2n6/22:0/20:3n6); TG(20:2n6/22:0/20:4(5Z,8Z,11Z,14Z)); TG(20:2n6/22:0/22:2(13Z,16Z)); TG(20:2n6/22:0/22:4(7Z,10Z,13Z,16Z)); TG(20:2n6/22:0/22:5(4Z,7Z,10Z,13Z,16Z)); TG(20:2n6/22:0/18:3(9Z,12Z,15Z)); TG(20:2n6/22:0/18:4(6Z,9Z,12Z,15Z)); TG(20:2n6/22:0/20:4(8Z,11Z,14Z,17Z)); TG(20:2n6/22:0/20:5(5Z,8Z,11Z,14Z,17Z)); TG(20:2n6/22:0/22:5(7Z,10Z,13Z,16Z,19Z)); TG(20:2n6/22:0/22:6(4Z,7Z,10Z,13Z,16Z,19Z)); TG(20:2n6/22:0/O-18:0); TG(20:2n6/24:0/20:2n6); TG(20:2n6/24:0/20:3n6); TG(20:2n6/24:0/20:4(5Z,8Z,11Z,14Z)); TG(20:2n6/24:0/22:2(13Z,16Z)); TG(20:2n6/24:0/22:4(7Z,10Z,13Z,16Z)); TG(20:2n6/24:0/22:5(4Z,7Z,10Z,13Z,16Z)); TG(20:2n6/24:0/18:3(9Z,12Z,15Z)); TG(20:2n6/24:0/18:4(6Z,9Z,12Z,15Z)); TG(20:2n6/24:0/20:4(8Z,11Z,14Z,17Z)); TG(20:2n6/24:0/20:5(5Z,8Z,11Z,14Z,17Z)); TG(20:2n6/24:0/22:5(7Z,10Z,13Z,16Z,19Z)); TG(20:2n6/24:0/22:6(4Z,7Z,10Z,13Z,16Z,19Z)); TG(20:2n6/24:0/O-18:0); TG(20:2n6/14:1(9Z)/20:2n6); TG(20:2n6/14:1(9Z)/20:3n6); TG(20:2n6/14:1(9Z)/20:4(5Z,8Z,11Z,14Z)); TG(20:2n6/14:1(9Z)/22:2(13Z,16Z)); TG(20:2n6/14:1(9Z)/22:4(7Z,10Z,13Z,16Z)); TG(20:2n6/14:1(9Z)/22:5(4Z,7Z,10Z,13Z,16Z)); TG(20:2n6/14:1(9Z)/18:3(9Z,12Z,15Z)); TG(20:2n6/14:1(9Z)/18:4(6Z,9Z,12Z,15Z)); TG(20:2n6/14:1(9Z)/20:4(8Z,11Z,14Z,17Z)); TG(20:2n6/14:1(9Z)/20:5(5Z,8Z,11Z,14Z,17Z)); TG(20:2n6/14:1(9Z)/22:5(7Z,10Z,13Z,16Z,19Z)); TG(20:2n6/14:1(9Z)/22:6(4Z,7Z,10Z,13Z,16Z,19Z)); TG(20:2n6/14:1(9Z)/O-18:0); TG(20:2n6/16:1(9Z)/20:2n6); TG(20:2n6/16:1(9Z)/20:3n6); TG(20:2n6/16:1(9Z)/20:4(5Z,8Z,11Z,14Z)); TG(20:2n6/16:1(9Z)/22:2(13Z,16Z)); TG(20:2n6/16:1(9Z)/22:4(7Z,10Z,13Z,16Z)); TG(20:2n6/16:1(9Z)/22:5(4Z,7Z,10Z,13Z,16Z)); TG(20:2n6/16:1(9Z)/18:3(9Z,12Z,15Z)); TG(20:2n6/16:1(9Z)/18:4(6Z,9Z,12Z,15Z)); TG(20:2n6/16:1(9Z)/20:4(8Z,11Z,14Z,17Z)); TG(20:2n6/16:1(9Z)/20:5(5Z,8Z,11Z,14Z,17Z)); TG(20:2n6/16:1(9Z)/22:5(7Z,10Z,13Z,16Z,19Z)); TG(20:2n6/16:1(9Z)/22:6(4Z,7Z,10Z,13Z,16Z,19Z)); TG(20:2n6/16:1(9Z)/O-18:0); TG(20:2n6/18:1(11Z)/20:2n6); TG(20:2n6/18:1(11Z)/20:3n6); TG(20:2n6/18:1(11Z)/20:4(5Z,8Z,11Z,14Z)); TG(20:2n6/18:1(11Z)/22:2(13Z,16Z)); TG(20:2n6/18:1(11Z)/22:4(7Z,10Z,13Z,16Z)); TG(20:2n6/18:1(11Z)/22:5(4Z,7Z,10Z,13Z,16Z)); TG(20:2n6/18:1(11Z)/18:3(9Z,12Z,15Z)); TG(20:2n6/18:1(11Z)/18:4(6Z,9Z,12Z,15Z)); TG(20:2n6/18:1(11Z)/20:4(8Z,11Z,14Z,17Z)); TG(20:2n6/18:1(11Z)/20:5(5Z,8Z,11Z,14Z,17Z)); TG(20:2n6/18:1(11Z)/22:5(7Z,10Z,13Z,16Z,19Z)); TG(20:2n6/18:1(11Z)/22:6(4Z,7Z,10Z,13Z,16Z,19Z)); TG(20:2n6/18:1(11Z)/O-18:0); TG(20:2n6/18:1(9Z)/20:2n6); TG(20:2n6/18:1(9Z)/20:3n6); TG(20:2n6/18:1(9Z)/20:4(5Z,8Z,11Z,14Z)); TG(20:2n6/18:1(9Z)/22:2(13Z,16Z)); TG(20:2n6/18:1(9Z)/22:4(7Z,10Z,13Z,16Z)); TG(20:2n6/18:1(9Z)/22:5(4Z,7Z,10Z,13Z,16Z)); TG(20:2n6/18:1(9Z)/18:3(9Z,12Z,15Z)); TG(20:2n6/18:1(9Z)/18:4(6Z,9Z,12Z,15Z)); TG(20:2n6/18:1(9Z)/20:4(8Z,11Z,14Z,17Z)); TG(20:2n6/18:1(9Z)/20:5(5Z,8Z,11Z,14Z,17Z)); TG(20:2n6/18:1(9Z)/22:5(7Z,10Z,13Z,16Z,19Z)); TG(20:2n6/18:1(9Z)/22:6(4Z,7Z,10Z,13Z,16Z,19Z)); TG(20:2n6/18:1(9Z)/O-18:0); TG(20:2n6/20:1(11Z)/20:2n6); TG(20:2n6/20:1(11Z)/20:3n6); TG(20:2n6/20:1(11Z)/20:4(5Z,8Z,11Z,14Z)); TG(20:2n6/20:1(11Z)/22:2(13Z,16Z)); TG(20:2n6/20:1(11Z)/22:4(7Z,10Z,13Z,16Z)); TG(20:2n6/20:1(11Z)/22:5(4Z,7Z,10Z,13Z,16Z)); TG(20:2n6/20:1(11Z)/18:3(9Z,12Z,15Z)); TG(20:2n6/20:1(11Z)/18:4(6Z,9Z,12Z,15Z)); TG(20:2n6/20:1(11Z)/20:4(8Z,11Z,14Z,17Z)); TG(20:2n6/20:1(11Z)/20:5(5Z,8Z,11Z,14Z,17Z)); TG(20:2n6/20:1(11Z)/22:5(7Z,10Z,13Z,16Z,19Z)); TG(20:2n6/20:1(11Z)/22:6(4Z,7Z,10Z,13Z,16Z,19Z)); TG(20:2n6/20:1(11Z)/O-18:0); TG(20:2n6/20:3(5Z,8Z,11Z)/20:2n6); TG(20:2n6/20:3(5Z,8Z,11Z)/20:3n6); TG(20:2n6/20:3(5Z,8Z,11Z)/20:4(5Z,8Z,11Z,14Z)); TG(20:2n6/20:3(5Z,8Z,11Z)/22:2(13Z,16Z)); TG(20:2n6/20:3(5Z,8Z,11Z)/22:4(7Z,10Z,13Z,16Z)); TG(20:2n6/20:3(5Z,8Z,11Z)/22:5(4Z,7Z,10Z,13Z,16Z)); TG(20:2n6/20:3(5Z,8Z,11Z)/18:3(9Z,12Z,15Z)); TG(20:2n6/20:3(5Z,8Z,11Z)/18:4(6Z,9Z,12Z,15Z)); TG(20:2n6/20:3(5Z,8Z,11Z)/20:4(8Z,11Z,14Z,17Z)); TG(20:2n6/20:3(5Z,8Z,11Z)/20:5(5Z,8Z,11Z,14Z,17Z)); TG(20:2n6/20:3(5Z,8Z,11Z)/22:5(7Z,10Z,13Z,16Z,19Z)); TG(20:2n6/20:3(5Z,8Z,11Z)/22:6(4Z,7Z,10Z,13Z,16Z,19Z)); TG(20:2n6/20:3(5Z,8Z,11Z)/O-18:0); TG(20:2n6/22:1(13Z)/20:2n6); TG(20:2n6/22:1(13Z)/20:3n6); TG(20:2n6/22:1(13Z)/20:4(5Z,8Z,11Z,14Z)); TG(20:2n6/22:1(13Z)/22:2(13Z,16Z)); TG(20:2n6/22:1(13Z)/22:4(7Z,10Z,13Z,16Z)); TG(20:2n6/22:1(13Z)/22:5(4Z,7Z,10Z,13Z,16Z)); TG(20:2n6/22:1(13Z)/18:3(9Z,12Z,15Z)); TG(20:2n6/22:1(13Z)/18:4(6Z,9Z,12Z,15Z)); TG(20:2n6/22:1(13Z)/20:4(8Z,11Z,14Z,17Z)); TG(20:2n6/22:1(13Z)/20:5(5Z,8Z,11Z,14Z,17Z)); TG(20:2n6/22:1(13Z)/22:5(7Z,10Z,13Z,16Z,19Z)); TG(20:2n6/22:1(13Z)/22:6(4Z,7Z,10Z,13Z,16Z,19Z)); TG(20:2n6/22:1(13Z)/O-18:0); TG(20:2n6/24:1(15Z)/20:2n6); TG(20:2n6/24:1(15Z)/20:3n6); TG(20:2n6/24:1(15Z)/20:4(5Z,8Z,11Z,14Z)); TG(20:2n6/24:1(15Z)/22:2(13Z,16Z)); TG(20:2n6/24:1(15Z)/22:4(7Z,10Z,13Z,16Z)); TG(20:2n6/24:1(15Z)/22:5(4Z,7Z,10Z,13Z,16Z)); TG(20:2n6/24:1(15Z)/18:3(9Z,12Z,15Z)); TG(20:2n6/24:1(15Z)/18:4(6Z,9Z,12Z,15Z)); TG(20:2n6/24:1(15Z)/20:4(8Z,11Z,14Z,17Z)); TG(20:2n6/24:1(15Z)/20:5(5Z,8Z,11Z,14Z,17Z)); TG(20:2n6/24:1(15Z)/22:5(7Z,10Z,13Z,16Z,19Z)); TG(20:2n6/24:1(15Z)/22:6(4Z,7Z,10Z,13Z,16Z,19Z)); TG(20:2n6/24:1(15Z)/O-18:0); TG(20:2n6/18:2(9Z,12Z)/20:2n6); TG(20:2n6/18:2(9Z,12Z)/20:3n6); TG(20:2n6/18:2(9Z,12Z)/20:4(5Z,8Z,11Z,14Z)); TG(20:2n6/18:2(9Z,12Z)/22:2(13Z,16Z)); TG(20:2n6/18:2(9Z,12Z)/22:4(7Z,10Z,13Z,16Z)); TG(20:2n6/18:2(9Z,12Z)/22:5(4Z,7Z,10Z,13Z,16Z)); TG(20:2n6/18:2(9Z,12Z)/18:3(9Z,12Z,15Z)); TG(20:2n6/18:2(9Z,12Z)/18:4(6Z,9Z,12Z,15Z)); TG(20:2n6/18:2(9Z,12Z)/20:4(8Z,11Z,14Z,17Z)); TG(20:2n6/18:2(9Z,12Z)/20:5(5Z,8Z,11Z,14Z,17Z)); TG(20:2n6/18:2(9Z,12Z)/22:5(7Z,10Z,13Z,16Z,19Z)); TG(20:2n6/18:2(9Z,12Z)/22:6(4Z,7Z,10Z,13Z,16Z,19Z)); TG(20:2n6/18:2(9Z,12Z)/O-18:0); TG(20:2n6/18:3(6Z,9Z,12Z)/20:2n6); TG(20:2n6/18:3(6Z,9Z,12Z)/20:3n6); TG(20:2n6/18:3(6Z,9Z,12Z)/20:4(5Z,8Z,11Z,14Z)); TG(20:2n6/18:3(6Z,9Z,12Z)/22:2(13Z,16Z)); TG(20:2n6/18:3(6Z,9Z,12Z)/22:4(7Z,10Z,13Z,16Z)); TG(20:2n6/18:3(6Z,9Z,12Z)/22:5(4Z,7Z,10Z,13Z,16Z)); TG(20:2n6/18:3(6Z,9Z,12Z)/18:3(9Z,12Z,15Z)); TG(20:2n6/18:3(6Z,9Z,12Z)/18:4(6Z,9Z,12Z,15Z)); TG(20:2n6/18:3(6Z,9Z,12Z)/20:4(8Z,11Z,14Z,17Z)); TG(20:2n6/18:3(6Z,9Z,12Z)/20:5(5Z,8Z,11Z,14Z,17Z)); TG(20:2n6/18:3(6Z,9Z,12Z)/22:5(7Z,10Z,13Z,16Z,19Z)); TG(20:2n6/18:3(6Z,9Z,12Z)/22:6(4Z,7Z,10Z,13Z,16Z,19Z)); TG(20:2n6/18:3(6Z,9Z,12Z)/O-18:0); TG(20:2n6/20:2n6/20:2n6); TG(20:2n6/20:2n6/20:3n6); TG(20:2n6/20:2n6/20:4(5Z,8Z,11Z,14Z)); TG(20:2n6/20:2n6/22:2(13Z,16Z)); TG(20:2n6/20:2n6/22:4(7Z,10Z,13Z,16Z)); TG(20:2n6/20:2n6/22:5(4Z,7Z,10Z,13Z,16Z)); TG(20:2n6/20:2n6/18:3(9Z,12Z,15Z)); TG(20:2n6/20:2n6/18:4(6Z,9Z,12Z,15Z)); TG(20:2n6/20:2n6/20:4(8Z,11Z,14Z,17Z)); TG(20:2n6/20:2n6/20:5(5Z,8Z,11Z,14Z,17Z)); TG(20:2n6/20:2n6/22:5(7Z,10Z,13Z,16Z,19Z)); TG(20:2n6/20:2n6/22:6(4Z,7Z,10Z,13Z,16Z,19Z)); TG(20:2n6/20:2n6/O-18:0); TG(20:2n6/20:3n6/20:2n6); TG(20:2n6/20:3n6/20:3n6); TG(20:2n6/20:3n6/20:4(5Z,8Z,11Z,14Z)); TG(20:2n6/20:3n6/22:2(13Z,16Z)); TG(20:2n6/20:3n6/22:4(7Z,10Z,13Z,16Z)); TG(20:2n6/20:3n6/22:5(4Z,7Z,10Z,13Z,16Z)); TG(20:2n6/20:3n6/18:3(9Z,12Z,15Z)); TG(20:2n6/20:3n6/18:4(6Z,9Z,12Z,15Z)); TG(20:2n6/20:3n6/20:4(8Z,11Z,14Z,17Z)); TG(20:2n6/20:3n6/20:5(5Z,8Z,11Z,14Z,17Z)); TG(20:2n6/20:3n6/22:5(7Z,10Z,13Z,16Z,19Z)); TG(20:2n6/20:3n6/22:6(4Z,7Z,10Z,13Z,16Z,19Z)); TG(20:2n6/20:3n6/O-18:0); TG(20:2n6/20:4(5Z,8Z,11Z,14Z)/20:2n6); TG(20:2n6/20:4(5Z,8Z,11Z,14Z)/20:3n6); TG(20:2n6/20:4(5Z,8Z,11Z,14Z)/20:4(5Z,8Z,11Z,14Z)); TG(20:2n6/20:4(5Z,8Z,11Z,14Z)/22:2(13Z,16Z)); TG(20:2n6/20:4(5Z,8Z,11Z,14Z)/22:4(7Z,10Z,13Z,16Z)); TG(20:2n6/20:4(5Z,8Z,11Z,14Z)/22:5(4Z,7Z,10Z,13Z,16Z)); TG(20:2n6/20:4(5Z,8Z,11Z,14Z)/18:3(9Z,12Z,15Z)); TG(20:2n6/20:4(5Z,8Z,11Z,14Z)/18:4(6Z,9Z,12Z,15Z)); TG(20:2n6/20:4(5Z,8Z,11Z,14Z)/20:4(8Z,11Z,14Z,17Z)); TG(20:2n6/20:4(5Z,8Z,11Z,14Z)/20:5(5Z,8Z,11Z,14Z,17Z)); TG(20:2n6/20:4(5Z,8Z,11Z,14Z)/22:5(7Z,10Z,13Z,16Z,19Z)); TG(20:2n6/20:4(5Z,8Z,11Z,14Z)/22:6(4Z,7Z,10Z,13Z,16Z,19Z)); TG(20:2n6/20:4(5Z,8Z,11Z,14Z)/O-18:0); TG(20:2n6/22:2(13Z,16Z)/20:2n6); TG(20:2n6/22:2(13Z,16Z)/20:3n6); TG(20:2n6/22:2(13Z,16Z)/20:4(5Z,8Z,11Z,14Z)); TG(20:2n6/22:2(13Z,16Z)/22:2(13Z,16Z)); TG(20:2n6/22:2(13Z,16Z)/22:4(7Z,10Z,13Z,16Z)); TG(20:2n6/22:2(13Z,16Z)/22:5(4Z,7Z,10Z,13Z,16Z)); TG(20:2n6/22:2(13Z,16Z)/18:3(9Z,12Z,15Z)); TG(20:2n6/22:2(13Z,16Z)/18:4(6Z,9Z,12Z,15Z)); TG(20:2n6/22:2(13Z,16Z)/20:4(8Z,11Z,14Z,17Z)); TG(20:2n6/22:2(13Z,16Z)/20:5(5Z,8Z,11Z,14Z,17Z)); TG(20:2n6/22:2(13Z,16Z)/22:5(7Z,10Z,13Z,16Z,19Z)); TG(20:2n6/22:2(13Z,16Z)/22:6(4Z,7Z,10Z,13Z,16Z,19Z)); TG(20:2n6/22:2(13Z,16Z)/O-18:0); TG(20:2n6/22:4(7Z,10Z,13Z,16Z)/20:2n6); TG(20:2n6/22:4(7Z,10Z,13Z,16Z)/20:3n6); TG(20:2n6/22:4(7Z,10Z,13Z,16Z)/20:4(5Z,8Z,11Z,14Z)); TG(20:2n6/22:4(7Z,10Z,13Z,16Z)/22:2(13Z,16Z)); TG(20:2n6/22:4(7Z,10Z,13Z,16Z)/22:4(7Z,10Z,13Z,16Z)); TG(20:2n6/22:4(7Z,10Z,13Z,16Z)/22:5(4Z,7Z,10Z,13Z,16Z)); TG(20:2n6/22:4(7Z,10Z,13Z,16Z)/18:3(9Z,12Z,15Z)); TG(20:2n6/22:4(7Z,10Z,13Z,16Z)/18:4(6Z,9Z,12Z,15Z)); TG(20:2n6/22:4(7Z,10Z,13Z,16Z)/20:4(8Z,11Z,14Z,17Z)); TG(20:2n6/22:4(7Z,10Z,13Z,16Z)/20:5(5Z,8Z,11Z,14Z,17Z)); TG(20:2n6/22:4(7Z,10Z,13Z,16Z)/22:5(7Z,10Z,13Z,16Z,19Z)); TG(20:2n6/22:4(7Z,10Z,13Z,16Z)/22:6(4Z,7Z,10Z,13Z,16Z,19Z)); TG(20:2n6/22:4(7Z,10Z,13Z,16Z)/O-18:0); TG(20:2n6/22:5(4Z,7Z,10Z,13Z,16Z)/20:2n6); TG(20:2n6/22:5(4Z,7Z,10Z,13Z,16Z)/20:3n6); TG(20:2n6/22:5(4Z,7Z,10Z,13Z,16Z)/20:4(5Z,8Z,11Z,14Z)); TG(20:2n6/22:5(4Z,7Z,10Z,13Z,16Z)/22:2(13Z,16Z)); TG(20:2n6/22:5(4Z,7Z,10Z,13Z,16Z)/22:4(7Z,10Z,13Z,16Z)); TG(20:2n6/22:5(4Z,7Z,10Z,13Z,16Z)/22:5(4Z,7Z,10Z,13Z,16Z)); TG(20:2n6/22:5(4Z,7Z,10Z,13Z,16Z)/18:3(9Z,12Z,15Z)); TG(20:2n6/22:5(4Z,7Z,10Z,13Z,16Z)/18:4(6Z,9Z,12Z,15Z)); TG(20:2n6/22:5(4Z,7Z,10Z,13Z,16Z)/20:4(8Z,11Z,14Z,17Z)); TG(20:2n6/22:5(4Z,7Z,10Z,13Z,16Z)/20:5(5Z,8Z,11Z,14Z,17Z)); TG(20:2n6/22:5(4Z,7Z,10Z,13Z,16Z)/22:5(7Z,10Z,13Z,16Z,19Z)); TG(20:2n6/22:5(4Z,7Z,10Z,13Z,16Z)/22:6(4Z,7Z,10Z,13Z,16Z,19Z)); TG(20:2n6/22:5(4Z,7Z,10Z,13Z,16Z)/O-18:0); TG(20:2n6/18:3(9Z,12Z,15Z)/20:2n6); TG(20:2n6/18:3(9Z,12Z,15Z)/20:3n6); TG(20:2n6/18:3(9Z,12Z,15Z)/20:4(5Z,8Z,11Z,14Z)); TG(20:2n6/18:3(9Z,12Z,15Z)/22:2(13Z,16Z)); TG(20:2n6/18:3(9Z,12Z,15Z)/22:4(7Z,10Z,13Z,16Z)); TG(20:2n6/18:3(9Z,12Z,15Z)/22:5(4Z,7Z,10Z,13Z,16Z)); TG(20:2n6/18:3(9Z,12Z,15Z)/18:3(9Z,12Z,15Z)); TG(20:2n6/18:3(9Z,12Z,15Z)/18:4(6Z,9Z,12Z,15Z)); TG(20:2n6/18:3(9Z,12Z,15Z)/20:4(8Z,11Z,14Z,17Z)); TG(20:2n6/18:3(9Z,12Z,15Z)/20:5(5Z,8Z,11Z,14Z,17Z)); TG(20:2n6/18:3(9Z,12Z,15Z)/22:5(7Z,10Z,13Z,16Z,19Z)); TG(20:2n6/18:3(9Z,12Z,15Z)/22:6(4Z,7Z,10Z,13Z,16Z,19Z)); TG(20:2n6/18:3(9Z,12Z,15Z)/O-18:0); TG(20:2n6/18:4(6Z,9Z,12Z,15Z)/20:2n6); TG(20:2n6/18:4(6Z,9Z,12Z,15Z)/20:3n6); TG(20:2n6/18:4(6Z,9Z,12Z,15Z)/20:4(5Z,8Z,11Z,14Z)); TG(20:2n6/18:4(6Z,9Z,12Z,15Z)/22:2(13Z,16Z)); TG(20:2n6/18:4(6Z,9Z,12Z,15Z)/22:4(7Z,10Z,13Z,16Z)); TG(20:2n6/18:4(6Z,9Z,12Z,15Z)/22:5(4Z,7Z,10Z,13Z,16Z)); TG(20:2n6/18:4(6Z,9Z,12Z,15Z)/18:3(9Z,12Z,15Z)); TG(20:2n6/18:4(6Z,9Z,12Z,15Z)/18:4(6Z,9Z,12Z,15Z)); TG(20:2n6/18:4(6Z,9Z,12Z,15Z)/20:4(8Z,11Z,14Z,17Z)); TG(20:2n6/18:4(6Z,9Z,12Z,15Z)/20:5(5Z,8Z,11Z,14Z,17Z)); TG(20:2n6/18:4(6Z,9Z,12Z,15Z)/22:5(7Z,10Z,13Z,16Z,19Z)); TG(20:2n6/18:4(6Z,9Z,12Z,15Z)/22:6(4Z,7Z,10Z,13Z,16Z,19Z)); TG(20:2n6/18:4(6Z,9Z,12Z,15Z)/O-18:0); TG(20:2n6/20:4(8Z,11Z,14Z,17Z)/20:2n6); TG(20:2n6/20:4(8Z,11Z,14Z,17Z)/20:3n6); TG(20:2n6/20:4(8Z,11Z,14Z,17Z)/20:4(5Z,8Z,11Z,14Z)); TG(20:2n6/20:4(8Z,11Z,14Z,17Z)/22:2(13Z,16Z)); TG(20:2n6/20:4(8Z,11Z,14Z,17Z)/22:4(7Z,10Z,13Z,16Z)); TG(20:2n6/20:4(8Z,11Z,14Z,17Z)/22:5(4Z,7Z,10Z,13Z,16Z)); TG(20:2n6/20:4(8Z,11Z,14Z,17Z)/18:3(9Z,12Z,15Z)); TG(20:2n6/20:4(8Z,11Z,14Z,17Z)/18:4(6Z,9Z,12Z,15Z)); TG(20:2n6/20:4(8Z,11Z,14Z,17Z)/20:4(8Z,11Z,14Z,17Z)); TG(20:2n6/20:4(8Z,11Z,14Z,17Z)/20:5(5Z,8Z,11Z,14Z,17Z)); TG(20:2n6/20:4(8Z,11Z,14Z,17Z)/22:5(7Z,10Z,13Z,16Z,19Z)); TG(20:2n6/20:4(8Z,11Z,14Z,17Z)/22:6(4Z,7Z,10Z,13Z,16Z,19Z)); TG(20:2n6/20:4(8Z,11Z,14Z,17Z)/O-18:0)